Galactose metabolism in Faecalibacterium prausnitzii
Subsystem of Faecalibacterium prausnitzii A2 165 (maitevs/proyecto_redes), a genome-scale metabolic model of Faecalibacterium prausnitzii. It holds 4 reactions and 6 genes.
The model file names no subsystems; reactions are grouped by the subsystem or pathway that their identifiers have in BiGG, VMH, KEGG or MetaCyc, so a group may be only a fragment of its pathway.

1. Raffinose galactohydrolase (RAFGH), EC 3.2.1, 3.2.1.22
   H2O + Raffinose → D-Galactose + Sucrose  (cytosol)
   Genes: g.1372.peg.1234 or g.1372.peg.924

2. Galactokinase (GALK)
   ATP-energy + D-Galactose → ADP + D-galactopyranose 1-phosphate + H+  (cytosol)
   Genes: g.1372.peg.2762 or g.1372.peg.2

3. Galactose-1-Phosphate Uridylyltransferase (GALT), EC 2.7.7.10, 2.7.7.64
   D-galactopyranose 1-phosphate + H+ + UTP ⇌ Diphosphate + UDP-D-galactose(2-)  (cytosol)
   Genes: g.1372.peg.2672

4. UTP-Glucose-1-Phosphate Uridylyltransferase (GALU)
   D-Glucose 1-phosphate + H+ + UTP ⇌ Diphosphate + UDPglucose  (cytosol)
   Genes: g.1372.peg.2432